Pathway: Microbial metabolism in diverse environments - Arsenophonus apicola aApi_AU
KEGG pathway aapc01120
Organism: Arsenophonus apicola aApi_AU (Prokaryotes > Bacteria > Enterobacteria > Arsenophonus)
The steps and any description are KEGG's general ones. This genome's genes are matched to them by orthology.
Only part of this genome's gene assignments is listed here.
Class: Pathway map

[Pentose phosphate pathway (Pentose phosphate cycle) (module M00004, complete in this genome)]
1. beta-D-Glucose 6-phosphate <=> D-Glucono-1,5-lactone 6-phosphate. beta-D-Glucose 6-phosphate + NADP+ <=> D-Glucono-1,5-lactone 6-phosphate + NADPH + H+ (R02736, EC 1.1.1.363, 1.1.1.49). Catalysed by glucose-6-phosphate 1-dehydrogenase: zwf (QG404_08740). Alternatively: beta-D-Glucose 6-phosphate + NAD+ <=> D-Glucono-1,5-lactone 6-phosphate + NADH + H+ (R10907, EC 1.1.1.363). Catalysed by glucose-6-phosphate 1-dehydrogenase: zwf.
2. D-Glucono-1,5-lactone 6-phosphate <=> 6-Phospho-D-gluconate. D-Glucono-1,5-lactone 6-phosphate + H2O <=> 6-Phospho-D-gluconate (R02035, EC 3.1.1.31). Catalysed by 6-phosphogluconolactonase: pgl (QG404_09580).
3. 6-Phospho-D-gluconate <=> D-Ribulose 5-phosphate. 6-Phospho-D-gluconate + NADP+ <=> D-Ribulose 5-phosphate + CO2 + NADPH + H+ (R01528, EC 1.1.1.44). Catalysed by 6-phosphogluconate dehydrogenase: gndA (QG404_09365). Alternatively: 6-Phospho-D-gluconate + NAD+ <=> D-Ribulose 5-phosphate + CO2 + NADH + H+ (R10221, EC 1.1.1.343). Catalysed by 6-phosphogluconate dehydrogenase: gndA.
4. D-Ribulose 5-phosphate <=> D-Xylulose 5-phosphate (R01529, EC 5.1.3.1). Catalysed by ribulose-phosphate 3-epimerase: rpe (QG404_01300).
5. From the product of step 3: D-Ribulose 5-phosphate <=> D-Ribose 5-phosphate. D-Ribose 5-phosphate <=> D-Ribulose 5-phosphate (R01056, EC 5.3.1.6). Catalysed by ribose 5-phosphate isomerase A: rpiA (QG404_05080).
6. D-Ribose 5-phosphate + D-Xylulose 5-phosphate <=> Sedoheptulose 7-phosphate + D-Glyceraldehyde 3-phosphate. Sedoheptulose 7-phosphate + D-Glyceraldehyde 3-phosphate <=> D-Ribose 5-phosphate + D-Xylulose 5-phosphate (R01641, EC 2.2.1.1). Catalysed by transketolase: tkt (QG404_11710).
7. Sedoheptulose 7-phosphate + D-Glyceraldehyde 3-phosphate <=> D-Erythrose 4-phosphate + D-Fructose 6-phosphate (R08575, EC 2.2.1.2). Catalysed by transaldolase: tal (QG404_04055).
8. D-Erythrose 4-phosphate + D-Xylulose 5-phosphate <=> D-Fructose 6-phosphate + D-Glyceraldehyde 3-phosphate. D-Fructose 6-phosphate + D-Glyceraldehyde 3-phosphate <=> D-Erythrose 4-phosphate + D-Xylulose 5-phosphate (R01067, EC 2.2.1.1). Catalysed by transketolase: tkt.
9. D-Fructose 6-phosphate <=> alpha-D-Glucose 6-phosphate. alpha-D-Glucose 6-phosphate <=> D-Fructose 6-phosphate (R13199, EC 5.3.1.9). Catalysed by glucose-6-phosphate isomerase: pgi (QG404_13595).
10. alpha-D-Glucose 6-phosphate <=> beta-D-Glucose 6-phosphate (R02739, EC 5.1.3.15, 5.3.1.9). Catalysed by glucose-6-phosphate 1-epimerase: QG404_08120; glucose-6-phosphate isomerase: pgi.

[Phosphate acetyltransferase-acetate kinase pathway, acetyl-CoA => acetate (module M00579, complete in this genome)]
1. Acetyl-CoA <=> Acetyl phosphate. Acetyl-CoA + Orthophosphate <=> CoA + Acetyl phosphate (R00230, EC 2.3.1.8). Catalysed by phosphate acetyltransferase: pta (QG404_06255).
2. Acetyl phosphate <=> Acetate. ATP + Acetate <=> ADP + Acetyl phosphate (R00315, EC 2.7.2.1). Catalysed by acetate kinase: QG404_06260.

[CAM (Crassulacean acid metabolism), dark (module M00168, complete in this genome)]
1. Phosphoenolpyruvate + CO2 <=> Oxaloacetate. Orthophosphate + Oxaloacetate <=> H2O + Phosphoenolpyruvate + CO2 (R00345, EC 4.1.1.31). Catalysed by phosphoenolpyruvate carboxylase: ppc (QG404_14465).
2. Oxaloacetate <=> (S)-Malate. (S)-Malate + NAD+ <=> Oxaloacetate + NADH + H+ (R00342, EC 1.1.1.37). Catalysed by malate dehydrogenase: mdh (QG404_02400).

[Reductive pentose phosphate cycle (Calvin cycle) (module M00165, partly present)]
1. CO2 + D-Ribulose 1,5-bisphosphate <=> 3-Phospho-D-glycerate. Reaction R00024.
2. 3-Phospho-D-glycerate <=> 3-Phospho-D-glyceroyl phosphate. ATP + 3-Phospho-D-glycerate <=> ADP + 3-Phospho-D-glyceroyl phosphate (R01512, EC 2.7.2.3). Catalysed by phosphoglycerate kinase: pgk (QG404_11700).
3. 3-Phospho-D-glyceroyl phosphate <=> D-Glyceraldehyde 3-phosphate. D-Glyceraldehyde 3-phosphate + Orthophosphate + NAD+ <=> 3-Phospho-D-glyceroyl phosphate + NADH + H+ (R01061, EC 1.2.1.12). Catalysed by glyceraldehyde 3-phosphate dehydrogenase (phosphorylating): gapA (QG404_08125).
4. D-Glyceraldehyde 3-phosphate <=> Glycerone phosphate (R01015, EC 5.3.1.1). Catalysed by triosephosphate isomerase (TIM): tpiA (QG404_14565).
5. D-Glyceraldehyde 3-phosphate + Glycerone phosphate <=> D-Fructose 1,6-bisphosphate. D-Fructose 1,6-bisphosphate <=> Glycerone phosphate + D-Glyceraldehyde 3-phosphate (R01068, EC 4.1.2.13). Catalysed by fructose-bisphosphate aldolase, class II: fbaA (QG404_11695); fructose-bisphosphate aldolase, class I: fbaB (QG404_07605).
6. D-Fructose 1,6-bisphosphate <=> D-Fructose 6-phosphate. D-Fructose 1,6-bisphosphate + H2O <=> D-Fructose 6-phosphate + Orthophosphate (R00762, EC 3.1.3.11). Catalysed by fructose-1,6-bisphosphatase I: fbp (QG404_02390).
7. D-Fructose 6-phosphate + D-Glyceraldehyde 3-phosphate <=> D-Erythrose 4-phosphate + D-Xylulose 5-phosphate. Reaction R01067 (tkt), as in step 8 of module M00004.
8. D-Erythrose 4-phosphate + Glycerone phosphate <=> Sedoheptulose 1,7-bisphosphate. Sedoheptulose 1,7-bisphosphate <=> Glycerone phosphate + D-Erythrose 4-phosphate (R01829, EC 4.1.2.13). Catalysed by fructose-bisphosphate aldolase, class II: fbaA; fructose-bisphosphate aldolase, class I: fbaB.
9. From the product of step 7: D-Erythrose 4-phosphate + D-Fructose 6-phosphate <=> Sedoheptulose 7-phosphate + D-Glyceraldehyde 3-phosphate. Reaction R08575 (tal), as in step 7 of module M00004.
10. From the product of step 8: Sedoheptulose 1,7-bisphosphate <=> Sedoheptulose 7-phosphate. Reaction R01845.
11. Sedoheptulose 7-phosphate + D-Glyceraldehyde 3-phosphate <=> D-Ribose 5-phosphate + D-Xylulose 5-phosphate. Reaction R01641 (tkt), as in step 6 of module M00004.
12. D-Ribose 5-phosphate <=> D-Ribulose 5-phosphate. Reaction R01056 (rpiA), as in step 5 of module M00004.
13. From the product of step 11: D-Xylulose 5-phosphate <=> D-Ribulose 5-phosphate. Reaction R01529 (rpe), as in step 4 of module M00004.
14. D-Ribulose 5-phosphate <=> D-Ribulose 1,5-bisphosphate. ATP + D-Ribulose 5-phosphate <=> ADP + D-Ribulose 1,5-bisphosphate (R01523, EC 2.7.1.19). Catalysed by phosphoribulokinase: QG404_14155.

[Reductive citrate cycle (Arnon-Buchanan cycle) (module M00173, partly present)]
1. Acetyl-CoA <=> Pyruvate. 2 Reduced ferredoxin + Acetyl-CoA + CO2 + 2 H+ <=> 2 Oxidized ferredoxin + Pyruvate + CoA (R01196, EC 1.2.7.1). Catalysed by pyruvate-ferredoxin/flavodoxin oxidoreductase: nifJ (QG404_06030). Alternatively: Pyruvate + CoA + Oxidized flavodoxin <=> Acetyl-CoA + CO2 + Reduced flavodoxin (R10866, EC 1.2.8.1). Catalysed by pyruvate-ferredoxin/flavodoxin oxidoreductase: nifJ.
2. Pyruvate <=> Phosphoenolpyruvate. ATP + Pyruvate + H2O <=> AMP + Phosphoenolpyruvate + Orthophosphate (R00199, EC 2.7.9.2). Catalysed by pyruvate, water dikinase: ppsA (QG404_07840).
3. Phosphoenolpyruvate <=> Oxaloacetate. Reaction R00345 (ppc), as in step 1 of module M00168.
4. Oxaloacetate <=> (S)-Malate. Reaction R00342 (mdh), as in step 2 of module M00168.
5. (S)-Malate <=> Fumarate. (S)-Malate <=> Fumarate + H2O (R01082, EC 4.2.1.2). Catalysed by fumarate hydratase, class II: fumC (QG404_08420).
6. Fumarate <=> Succinate. Quinone + Succinate <=> Hydroquinone + Fumarate (R02164, EC 1.3.5.1). Catalysed by succinate dehydrogenase flavoprotein subunit: sdhA (QG404_10640); succinate dehydrogenase iron-sulfur subunit: QG404_10635; succinate dehydrogenase cytochrome b subunit: sdhC (QG404_10650); succinate dehydrogenase membrane anchor subunit: sdhD (QG404_10645); succinate dehydrogenase flavoprotein subunit: frdA (QG404_13430); succinate dehydrogenase iron-sulfur subunit: QG404_13435; succinate dehydrogenase subunit C: frdC (QG404_13440); succinate dehydrogenase subunit D: frdD (QG404_13445).
7. Succinate <=> Succinyl-CoA. ATP + Succinate + CoA <=> ADP + Orthophosphate + Succinyl-CoA (R00405, EC 6.2.1.5). Catalysed by succinyl-CoA synthetase alpha subunit: sucD (QG404_10615); succinyl-CoA synthetase beta subunit: sucC (QG404_10620).
8. Succinyl-CoA <=> 2-Oxoglutarate. Reaction R01197.
9. 2-Oxoglutarate <=> Isocitrate. Isocitrate + NADP+ <=> 2-Oxoglutarate + CO2 + NADPH + H+ (R00267, EC 1.1.1.42). Catalysed by isocitrate dehydrogenase: icd (QG404_07155).
10. Isocitrate <=> cis-Aconitate. Isocitrate <=> cis-Aconitate + H2O (R01900, EC 4.2.1.3). Catalysed by aconitate hydratase 2 / 2-methylisocitrate dehydratase: acnB (QG404_05045).
11. cis-Aconitate <=> Citrate. Citrate <=> cis-Aconitate + H2O (R01325, EC 4.2.1.3). Catalysed by aconitate hydratase 2 / 2-methylisocitrate dehydratase: acnB.
12. Citrate <=> (3S)-Citryl-CoA. Reaction R01322.
13. (3S)-Citryl-CoA <=> Oxaloacetate + Acetyl-CoA. Reaction R00354.

[Methylcitrate cycle (module M00982, partly present)]
1. Oxaloacetate + Propanoyl-CoA <=> 2-Methylcitrate. Reaction R00931.
2. 2-Methylcitrate <=> 2-Methyl-trans-aconitate. Reaction R11263.
3. 2-Methyl-trans-aconitate <=> (Z)-But-2-ene-1,2,3-tricarboxylate. Reaction R11264.
4. (Z)-But-2-ene-1,2,3-tricarboxylate <=> (2S,3R)-3-Hydroxybutane-1,2,3-tricarboxylate. (2S,3R)-3-Hydroxybutane-1,2,3-tricarboxylate <=> (Z)-But-2-ene-1,2,3-tricarboxylate + H2O (R04425, EC 4.2.1.99). Catalysed by aconitate hydratase 2 / 2-methylisocitrate dehydratase: acnB.
5. (2S,3R)-3-Hydroxybutane-1,2,3-tricarboxylate <=> Succinate. (2S,3R)-3-Hydroxybutane-1,2,3-tricarboxylate <=> Pyruvate + Succinate (R00409, EC 4.1.3.30). Catalysed by isocitrate/methylisocitrate lyase: aceA (QG404_13630).
6. Succinate <=> Fumarate. Reaction R02164 (sdhA, QG404_10635, sdhC, sdhD, frdA, QG404_13435, frdC, frdD), as in step 6 of module M00173.
7. Fumarate <=> (S)-Malate. Reaction R01082 (fumC), as in step 5 of module M00173.
8. (S)-Malate <=> Oxaloacetate. Reaction R00342 (mdh), as in step 2 of module M00168. Alternatively: (S)-Malate + Quinone <=> Oxaloacetate + Hydroquinone (R00361, EC 1.1.5.4). Catalysed by malate dehydrogenase (quinone): mqo (QG404_13475).

[Further reactions]
Acetyl-CoA <=> Malonyl-CoA. ATP + Acetyl-CoA + HCO3- <=> ADP + Orthophosphate + Malonyl-CoA (R00742, EC 6.4.1.2). Catalysed by acetyl-CoA carboxylase, biotin carboxylase subunit: accC (QG404_13325); acetyl-CoA carboxylase carboxyl transferase subunit alpha: accA (QG404_03825); acetyl-CoA carboxylase carboxyl transferase subunit beta: accD (QG404_06190); acetyl-CoA carboxylase biotin carboxyl carrier protein: accB (QG404_13320).
3-Hydroxypropionyl-CoA <=> Propenoyl-CoA. 3-Hydroxypropionyl-CoA <=> Propenoyl-CoA + H2O (R03045, EC 4.2.1.17). Catalysed by 3-hydroxyacyl-CoA dehydrogenase / enoyl-CoA hydratase / 3-hydroxybutyryl-CoA epimerase: fadJ (QG404_06110); 3-hydroxyacyl-CoA dehydrogenase / enoyl-CoA hydratase / 3-hydroxybutyryl-CoA epimerase / enoyl-CoA isomerase: fadB (QG404_12210).
Crotonoyl-CoA <=> (S)-3-Hydroxybutanoyl-CoA. (S)-3-Hydroxybutanoyl-CoA <=> Crotonoyl-CoA + H2O (R03026, EC 4.2.1.17). Catalysed by 3-hydroxyacyl-CoA dehydrogenase / enoyl-CoA hydratase / 3-hydroxybutyryl-CoA epimerase: fadJ; 3-hydroxyacyl-CoA dehydrogenase / enoyl-CoA hydratase / 3-hydroxybutyryl-CoA epimerase / enoyl-CoA isomerase: fadB.
(S)-3-Hydroxybutanoyl-CoA <=> Acetoacetyl-CoA. (S)-3-Hydroxybutanoyl-CoA + NAD+ <=> Acetoacetyl-CoA + NADH + H+ (R01975, EC 1.1.1.35). Catalysed by 3-hydroxyacyl-CoA dehydrogenase / enoyl-CoA hydratase / 3-hydroxybutyryl-CoA epimerase: fadJ; 3-hydroxyacyl-CoA dehydrogenase / enoyl-CoA hydratase / 3-hydroxybutyryl-CoA epimerase / enoyl-CoA isomerase: fadB.
Acetoacetyl-CoA <=> Acetyl-CoA. 2 Acetyl-CoA <=> CoA + Acetoacetyl-CoA (R00238, EC 2.3.1.16). Catalysed by acetyl-CoA acyltransferase: fadI (QG404_06105), fadA (QG404_12215).
Acetaldehyde <=> Acetyl-CoA. Acetaldehyde + CoA + NAD+ <=> Acetyl-CoA + NADH + H+ (R00228, EC 1.2.1.10). Catalysed by acetaldehyde dehydrogenase / alcohol dehydrogenase: adhE (QG404_08205).
Oxaloacetate + Acetyl-CoA <=> Citrate. Citrate + CoA <=> Acetyl-CoA + H2O + Oxaloacetate (R00351, EC 2.3.3.1). Catalysed by citrate synthase: QG404_10655.
Isocitrate <=> Oxalosuccinate. Isocitrate + NADP+ <=> Oxalosuccinate + NADPH + H+ (R01899, EC 1.1.1.42). Catalysed by isocitrate dehydrogenase: icd.
Oxalosuccinate <=> 2-Oxoglutarate. Oxalosuccinate <=> 2-Oxoglutarate + CO2 (R00268, EC 1.1.1.42). Catalysed by isocitrate dehydrogenase: icd.
2-Oxoglutarate <=> L-Glutamate. L-Glutamate + NADP+ + H2O <=> 2-Oxoglutarate + Ammonia + NADPH + H+ (R00248, EC 1.4.1.4). Catalysed by glutamate dehydrogenase (NADP+): gdhA (QG404_01395).
5-Oxopentanoate <=> Glutarate. 5-Oxopentanoate + NAD+ + H2O <=> Glutarate + NADH + H+ (R02401, EC 1.2.1.20). Catalysed by succinate-semialdehyde dehydrogenase / glutarate-semialdehyde dehydrogenase: QG404_11655.
Glycine <=> L-Serine. 5,10-Methylenetetrahydrofolate + Glycine + H2O <=> Tetrahydrofolate + L-Serine (R00945, EC 2.1.2.1). Catalysed by glycine hydroxymethyltransferase: glyA (QG404_05795).
D-Glycerate <=> 2-Phospho-D-glycerate. D-Glycerate + ATP <=> 2-Phospho-D-glycerate + ADP (R08572, EC 2.7.1.165). Catalysed by glycerate 2-kinase: QG404_06045.
2-Phospho-D-glycerate <=> Phosphoenolpyruvate. 2-Phospho-D-glycerate <=> Phosphoenolpyruvate + H2O (R00658, EC 4.2.1.11). Catalysed by enolase 1/2/3: eno (QG404_11755).
5-Carboxy-2-pentenoyl-CoA <=> (3S)-3-Hydroxyadipyl-CoA. 5-Carboxy-2-pentenoyl-CoA + H2O <=> (3S)-3-Hydroxyadipyl-CoA (R06942, EC 4.2.1.17). Catalysed by 3-hydroxyacyl-CoA dehydrogenase / enoyl-CoA hydratase / 3-hydroxybutyryl-CoA epimerase: fadJ; 3-hydroxyacyl-CoA dehydrogenase / enoyl-CoA hydratase / 3-hydroxybutyryl-CoA epimerase / enoyl-CoA isomerase: fadB.
(3S)-3-Hydroxyadipyl-CoA <=> 3-Oxoadipyl-CoA. (3S)-3-Hydroxyadipyl-CoA + NAD+ <=> 3-Oxoadipyl-CoA + NADH + H+ (R06941, EC 1.1.1.35). Catalysed by 3-hydroxyacyl-CoA dehydrogenase / enoyl-CoA hydratase / 3-hydroxybutyryl-CoA epimerase: fadJ; 3-hydroxyacyl-CoA dehydrogenase / enoyl-CoA hydratase / 3-hydroxybutyryl-CoA epimerase / enoyl-CoA isomerase: fadB.
3-Oxoadipyl-CoA <=> Succinyl-CoA. Succinyl-CoA + Acetyl-CoA <=> CoA + 3-Oxoadipyl-CoA (R00829, EC 2.3.1.16). Catalysed by acetyl-CoA acyltransferase: fadI, fadA.
Acetate <=> Acetyl-CoA. ATP + Acetate + CoA <=> AMP + Diphosphate + Acetyl-CoA (R00235, EC 6.2.1.1). Catalysed by acetyl-CoA synthetase: acs (QG404_01280).
CO2 <=> Formate. CO2 + Hydrogen <=> Formate (R12754, EC 1.17.98.5). Catalysed by formate dehydrogenase (hydrogenase) / hydrogen-dependent carbon dioxide reductase: fdhF (QG404_05595).
10-Formyltetrahydrofolate <=> 5,10-Methenyltetrahydrofolate. 5,10-Methenyltetrahydrofolate + H2O <=> 10-Formyltetrahydrofolate + H+ (R01655, EC 3.5.4.9). Catalysed by methylenetetrahydrofolate dehydrogenase (NADP+) / methenyltetrahydrofolate cyclohydrolase: folD (QG404_04640).
5,10-Methenyltetrahydrofolate <=> 5,10-Methylenetetrahydrofolate. 5,10-Methylenetetrahydrofolate + NADP+ <=> 5,10-Methenyltetrahydrofolate + NADPH (R01220, EC 1.5.1.5). Catalysed by methylenetetrahydrofolate dehydrogenase (NADP+) / methenyltetrahydrofolate cyclohydrolase: folD.
(2R)-3-Sulfolactate <=> 3-Sulfopyruvate. (2R)-3-Sulfolactate + NAD+ <=> 3-Sulfopyruvate + NADH + H+ (R07136, EC 1.1.1.37). Catalysed by malate dehydrogenase: mdh.
L-Aspartate <=> 4-Phospho-L-aspartate. ATP + L-Aspartate <=> ADP + 4-Phospho-L-aspartate (R00480, EC 2.7.2.4). Catalysed by aspartate kinase: lysC (QG404_13600); bifunctional aspartokinase / homoserine dehydrogenase 1: thrA (QG404_04035); bifunctional aspartokinase / homoserine dehydrogenase 2: QG404_14470.
4-Phospho-L-aspartate <=> L-Aspartate 4-semialdehyde. L-Aspartate 4-semialdehyde + Orthophosphate + NADP+ <=> 4-Phospho-L-aspartate + NADPH + H+ (R02291, EC 1.2.1.11). Catalysed by aspartate-semialdehyde dehydrogenase: asd (QG404_14840).
2-Dehydro-3-deoxy-6-phospho-D-gluconate <=> Pyruvate + D-Glyceraldehyde 3-phosphate. 2-Dehydro-3-deoxy-6-phospho-D-gluconate <=> D-Glyceraldehyde 3-phosphate + Pyruvate (R05605, EC 4.1.2.14). Catalysed by 2-dehydro-3-deoxyphosphogluconate aldolase / (4S)-4-hydroxy-2-oxoglutarate aldolase: QG404_14610.
D-Fructose 6-phosphate <=> D-Fructose 1,6-bisphosphate. ATP + D-Fructose 6-phosphate <=> ADP + D-Fructose 1,6-bisphosphate (R00756, EC 2.7.1.11). Catalysed by 6-phosphofructokinase 1: pfkA (QG404_01750).
Oxaloacetate <=> Phosphoenolpyruvate. ATP + Oxaloacetate <=> ADP + Phosphoenolpyruvate + CO2 (R00341, EC 4.1.1.49). Catalysed by phosphoenolpyruvate carboxykinase (ATP): pckA (QG404_01370).
(S)-Malate <=> Pyruvate + CO2. (S)-Malate + NADP+ <=> Pyruvate + CO2 + NADPH + H+ (R00216, EC 1.1.1.40). Catalysed by malate dehydrogenase (oxaloacetate-decarboxylating)(NADP+): QG404_07785.
(S)-Malate <=> Glyoxylate. (S)-Malate + CoA <=> Acetyl-CoA + H2O + Glyoxylate (R00472, EC 2.3.3.9). Catalysed by malate synthase: aceB (QG404_13635).
Pyruvate <=> Phosphoenolpyruvate. ATP + Pyruvate <=> ADP + Phosphoenolpyruvate (R00200, EC 2.7.1.40). Catalysed by pyruvate kinase: pykF (QG404_07930), pyk (QG404_08750).
Pyruvate <=> Acetyl-CoA. Pyruvate + CoA + NAD+ <=> Acetyl-CoA + CO2 + NADH + H+ (R00209, EC 1.2.1.104). Catalysed by pyruvate dehydrogenase E1 component: aceE (QG404_05030); dihydrolipoyl dehydrogenase: lpdA (QG404_05040); pyruvate dehydrogenase E2 component (dihydrolipoyllysine-residue acetyltransferase): aceF (QG404_05035).
Succinate semialdehyde <=> Succinate. Succinate semialdehyde + NAD+ + H2O <=> Succinate + NADH + H+ (R00713, EC 1.2.1.16). Catalysed by succinate-semialdehyde dehydrogenase / glutarate-semialdehyde dehydrogenase: QG404_11655.
Succinate semialdehyde <=> Succinate. Succinate semialdehyde + NADP+ + H2O <=> Succinate + NADPH + H+ (R00714, EC 1.2.1.16, 1.2.1.79). Catalysed by succinate-semialdehyde dehydrogenase / glutarate-semialdehyde dehydrogenase: QG404_11655.
2-Oxoglutarate <=> Succinyl-CoA. 2-Oxoglutarate + CoA + NAD+ <=> Succinyl-CoA + CO2 + NADH + H+ (R08549, EC 1.2.1.105). Catalysed by 2-oxoglutarate dehydrogenase E1 component: sucA (QG404_10630); dihydrolipoyl dehydrogenase: lpdA; 2-oxoglutarate dehydrogenase E2 component (dihydrolipoamide succinyltransferase): odhB (QG404_10625).
L-Glutamate <=> L-Glutamyl-tRNA(Glu). tRNA(Glu) + L-Glutamate + ATP <=> L-Glutamyl-tRNA(Glu) + Diphosphate + AMP (R05578, EC 6.1.1.17). Catalysed by glutamyl-tRNA synthetase: gltX (QG404_05985).
L-Glutamyl-tRNA(Glu) <=> (S)-4-Amino-5-oxopentanoate. L-Glutamyl-tRNA(Glu) + NADPH + H+ <=> (S)-4-Amino-5-oxopentanoate + tRNA(Glu) + NADP+ (R04109, EC 1.2.1.70). Catalysed by glutamyl-tRNA reductase: hemA (QG404_08945).
(S)-4-Amino-5-oxopentanoate <=> 5-Aminolevulinate. 5-Aminolevulinate <=> (S)-4-Amino-5-oxopentanoate (R02272, EC 5.4.3.8). Catalysed by glutamate-1-semialdehyde 2,1-aminomutase: hemL (QG404_11795).
5-Aminolevulinate <=> Porphobilinogen. 2 5-Aminolevulinate <=> Porphobilinogen + 2 H2O (R00036, EC 4.2.1.24). Catalysed by porphobilinogen synthase: hemB (QG404_11595).
Porphobilinogen <=> Hydroxymethylbilane. 4 Porphobilinogen + H2O <=> Hydroxymethylbilane + 4 Ammonia (R00084, EC 2.5.1.61). Catalysed by hydroxymethylbilane synthase: hemC (QG404_02150).
Hydroxymethylbilane <=> Uroporphyrinogen III. Hydroxymethylbilane <=> Uroporphyrinogen III + H2O (R03165, EC 4.2.1.75). Catalysed by uroporphyrinogen-III synthase: hemD (QG404_02145).
Uroporphyrinogen III <=> Precorrin 2. 2 S-Adenosyl-L-methionine + Uroporphyrinogen III <=> 2 S-Adenosyl-L-homocysteine + Precorrin 2 (R03194, EC 2.1.1.107). Catalysed by uroporphyrin-III C-methyltransferase: hemX (QG404_02140).
Isocitrate <=> Glyoxylate. Isocitrate <=> Succinate + Glyoxylate (R00479, EC 4.1.3.1). Catalysed by isocitrate/methylisocitrate lyase: aceA.
3-Phospho-D-glycerate <=> 3-Phosphonooxypyruvate. 3-Phospho-D-glycerate + NAD+ <=> 3-Phosphonooxypyruvate + NADH + H+ (R01513, EC 1.1.1.95). Catalysed by D-3-phosphoglycerate dehydrogenase / 2-oxoglutarate reductase: serA (QG404_05085).
Glycerone phosphate <=> Methylglyoxal. Glycerone phosphate <=> Methylglyoxal + Orthophosphate (R01016, EC 4.2.3.3). Catalysed by methylglyoxal synthase: QG404_10065.
D-Ribose 5-phosphate <=> 5-Phospho-alpha-D-ribose 1-diphosphate. ATP + D-Ribose 5-phosphate <=> AMP + 5-Phospho-alpha-D-ribose 1-diphosphate (R01049, EC 2.7.6.1). Catalysed by ribose-phosphate pyrophosphokinase: prs (QG404_08960).
L-Serine <=> O-Acetyl-L-serine. L-Serine + Acetyl-CoA <=> O-Acetyl-L-serine + CoA (R00586, EC 2.3.1.30). Catalysed by serine O-acetyltransferase: cysE (QG404_01600).
Hydrogen sulfide + O-Acetyl-L-serine <=> Acetate + L-Cysteine. O-Acetyl-L-serine + Hydrogen sulfide <=> L-Cysteine + Acetate (R00897, EC 2.5.1.47). Catalysed by cysteine synthase: cysK (QG404_05950).
L-Serine <=> 5,10-Methylenetetrahydromethanopterin. L-Serine + 5,6,7,8-Tetrahydromethanopterin <=> 5,10-Methylenetetrahydromethanopterin + Glycine + H2O (R09099, EC 2.1.2.1). Catalysed by glycine hydroxymethyltransferase: glyA.
2-Phospho-D-glycerate <=> 3-Phospho-D-glycerate (R01518, EC 5.4.2.11). Catalysed by 2,3-bisphosphoglycerate-dependent phosphoglycerate mutase: gpmA (QG404_10520); 2,3-bisphosphoglycerate-dependent phosphoglycerate mutase: gpmB (QG404_04015).
alpha-D-Glucose 6-phosphate <=> beta-D-Fructose 6-phosphate (R02740, EC 5.3.1.9). Catalysed by glucose-6-phosphate isomerase: pgi.
4-Hydroxybenzoate <=> Phenol. 4-Hydroxybenzoate <=> Phenol + CO2 (R01238, EC 4.1.1.61). Catalysed by flavin prenyltransferase: QG404_06215.
Formate <=> CO2. Formate + NAD+ <=> H+ + CO2 + NADH (R00519, EC 1.17.1.9). Catalysed by formate dehydrogenase major subunit: fdnG (QG404_14725); formate dehydrogenase iron-sulfur subunit: fdxH (QG404_14720); formate dehydrogenase subunit gamma: fdoI (QG404_14715).
D-Gluconic acid <=> 6-Phospho-D-gluconate. ATP + D-Gluconic acid <=> ADP + 6-Phospho-D-gluconate (R01737, EC 2.7.1.12). Catalysed by gluconokinase: gntK (QG404_13560).
L-Aspartate 4-semialdehyde <=> (2S,4S)-4-Hydroxy-2,3,4,5-tetrahydrodipicolinate. L-Aspartate 4-semialdehyde + Pyruvate <=> (2S,4S)-4-Hydroxy-2,3,4,5-tetrahydrodipicolinate + H2O (R10147, EC 4.3.3.7). Catalysed by 4-hydroxy-tetrahydrodipicolinate synthase: dapA (QG404_07730).
L-2,4-Diaminobutanoate <=> 1,3-Diaminopropane. L-2,4-Diaminobutanoate <=> 1,3-Diaminopropane + CO2 (R07650, EC 4.1.1.86). Catalysed by L-2,4-diaminobutyrate decarboxylase: QG404_12900.
3-Hydroxypimeloyl-CoA <=> 3-Oxopimeloyl-CoA. 3-Hydroxypimeloyl-CoA + NAD+ <=> 3-Oxopimeloyl-CoA + NADH + H+ (R05305, EC 1.1.1.35). Catalysed by 3-hydroxyacyl-CoA dehydrogenase / enoyl-CoA hydratase / 3-hydroxybutyryl-CoA epimerase: fadJ; 3-hydroxyacyl-CoA dehydrogenase / enoyl-CoA hydratase / 3-hydroxybutyryl-CoA epimerase / enoyl-CoA isomerase: fadB.
3-Oxopimeloyl-CoA <=> Glutaryl-CoA. 3-Oxopimeloyl-CoA + CoA <=> Glutaryl-CoA + Acetyl-CoA (R05586, EC 2.3.1.16). Catalysed by acetyl-CoA acyltransferase: fadI, fadA.
Xanthine <=> Urate. Xanthine + NAD+ + H2O <=> Urate + NADH + H+ (R02103, EC 1.17.1.4). Catalysed by xanthine dehydrogenase molybdenum-binding subunit: xdhA (QG404_03050); xanthine dehydrogenase FAD-binding subunit: xdhB (QG404_03045); xanthine dehydrogenase iron-sulfur-binding subunit: xdhC (QG404_03040).
Ammonia <=> L-Glutamine. ATP + L-Glutamate + Ammonia <=> ADP + Orthophosphate + L-Glutamine (R00253, EC 6.3.1.2). Catalysed by glutamine synthetase: glnA (QG404_01890).
Dimethyl sulfide <=> Dimethyl sulfoxide. Dimethyl sulfide + Menaquinone + H2O <=> Dimethyl sulfoxide + Menaquinol (R09501, EC 1.8.5.3). Catalysed by anaerobic dimethyl sulfoxide reductase subunit A: QG404_09330; anaerobic dimethyl sulfoxide reductase subunit B: dmsB (QG404_09325); anaerobic dimethyl sulfoxide reductase subunit C: QG404_09320.
3'-Phosphoadenylyl sulfate <=> Adenylyl sulfate. 3'-Phosphoadenylyl sulfate + H2O <=> Adenylyl sulfate + Orthophosphate (R00508, EC 3.1.3.7). Catalysed by 3'(2'), 5'-bisphosphate nucleotidase: cysQ (QG404_02345).
Thiosulfate <=> Sulfite. Thiosulfate + Cyanide ion <=> Sulfite + Thiocyanate (R01931, EC 2.8.1.1). Catalysed by thiosulfate/3-mercaptopyruvate sulfurtransferase: sseA (QG404_09480); thiosulfate sulfurtransferase: glpE (QG404_01770).
Carbamoyl phosphate <=> Ammonia + CO2. ATP + Ammonia + HCO3- <=> ADP + Carbamoyl phosphate + H2O (R00150, EC 2.7.2.2). Catalysed by carbamate kinase: arcC (QG404_03010).
D-Glucose 1-phosphate <=> UDP-glucose. UTP + D-Glucose 1-phosphate <=> Diphosphate + UDP-glucose (R00289, EC 2.7.7.9). Catalysed by UTP--glucose-1-phosphate uridylyltransferase: galU (QG404_08190).
UDP-glucose <=> UDP-glucuronate. UDP-glucose + H2O + 2 NAD+ <=> UDP-glucuronate + 2 NADH + 2 H+ (R00286, EC 1.1.1.22). Catalysed by UDPglucose 6-dehydrogenase: QG404_14685.
O-Phospho-L-serine <=> L-Serine. O-Phospho-L-serine + H2O <=> L-Serine + Orthophosphate (R00582, EC 3.1.3.3). Catalysed by phosphoserine phosphatase: serB (QG404_03980).
(R)-Lactate <=> Pyruvate. (R)-Lactate + NAD+ <=> Pyruvate + NADH + H+ (R00704, EC 1.1.1.28). Catalysed by D-lactate dehydrogenase: QG404_08635.
Ethanol <=> Acetaldehyde. Ethanol + NAD+ <=> Acetaldehyde + NADH + H+ (R00754, EC 1.1.1.1). Catalysed by acetaldehyde dehydrogenase / alcohol dehydrogenase: adhE.
D-Fructose 1-phosphate <=> Glycerone phosphate. D-Fructose 1-phosphate <=> Glycerone phosphate + D-Glyceraldehyde (R02568, EC 4.1.2.13). Catalysed by fructose-bisphosphate aldolase, class II: fbaA; fructose-bisphosphate aldolase, class I: fbaB.
D-Glucose 1-phosphate <=> alpha-D-Glucose. D-Glucose 1-phosphate + H2O <=> alpha-D-Glucose + Orthophosphate (R00947, EC 3.1.3.10). Catalysed by glucose-1-phosphatase: agp (QG404_09980); glucose-1-phosphatase: yihX (QG404_14445).
D-Glucose 1-phosphate <=> alpha-D-Glucose 6-phosphate (R00959, EC 5.4.2.2). Catalysed by phosphoglucomutase: pgm (QG404_10695).
Butanal <=> Butanoyl-CoA. Butanal + CoA + NAD+ <=> Butanoyl-CoA + NADH + H+ (R01172, EC 1.2.1.10). Catalysed by acetaldehyde dehydrogenase / alcohol dehydrogenase: adhE.
Benzoyl phosphate <=> Benzoate. Benzoyl phosphate + H2O <=> Benzoate + Orthophosphate (R01421, EC 3.6.1.7). Catalysed by acylphosphatase: yccX (QG404_10050).
Pyridoxamine <=> Pyridoxal. Pyridoxamine + H2O + Oxygen <=> Pyridoxal + Ammonia + Hydrogen peroxide (R01710, EC 1.4.3.5). Catalysed by pyridoxamine 5'-phosphate oxidase: pdxH (QG404_07975).
Pyridoxine <=> Pyridoxal. Pyridoxine + Oxygen <=> Pyridoxal + Hydrogen peroxide (R01711, EC 1.4.3.5). Catalysed by pyridoxamine 5'-phosphate oxidase: pdxH.
L-Homoserine <=> O-Phospho-L-homoserine. ATP + L-Homoserine <=> ADP + O-Phospho-L-homoserine (R01771, EC 2.7.1.39). Catalysed by homoserine kinase: thrB (QG404_04040).
O-Phospho-L-homoserine <=> L-Threonine. O-Phospho-L-homoserine + H2O <=> L-Threonine + Orthophosphate (R01466, EC 4.2.3.1). Catalysed by threonine synthase: thrC (QG404_04045).
L-Homoserine <=> L-Aspartate 4-semialdehyde. L-Homoserine + NAD+ <=> L-Aspartate 4-semialdehyde + NADH + H+ (R01773, EC 1.1.1.3). Catalysed by bifunctional aspartokinase / homoserine dehydrogenase 1: thrA; bifunctional aspartokinase / homoserine dehydrogenase 2: QG404_14470.
L-Homoserine <=> L-Aspartate 4-semialdehyde. L-Homoserine + NADP+ <=> L-Aspartate 4-semialdehyde + NADPH + H+ (R01775, EC 1.1.1.3). Catalysed by bifunctional aspartokinase / homoserine dehydrogenase 1: thrA; bifunctional aspartokinase / homoserine dehydrogenase 2: QG404_14470.
N-Succinyl-LL-2,6-diaminoheptanedioate <=> LL-2,6-Diaminoheptanedioate. N-Succinyl-LL-2,6-diaminoheptanedioate + H2O <=> Succinate + LL-2,6-Diaminoheptanedioate (R02734, EC 3.5.1.18). Catalysed by succinyl-diaminopimelate desuccinylase: dapE (QG404_07770).
LL-2,6-Diaminoheptanedioate <=> meso-2,6-Diaminoheptanedioate (R02735, EC 5.1.1.7). Catalysed by diaminopimelate epimerase: dapF (QG404_02170).
meso-2,6-Diaminoheptanedioate <=> L-Lysine. meso-2,6-Diaminoheptanedioate <=> L-Lysine + CO2 (R00451, EC 4.1.1.20). Catalysed by diaminopimelate decarboxylase: lysA (QG404_11255).
D-Fructose <=> D-Fructose 1-phosphate. Protein N(pi)-phospho-L-histidine + D-Fructose <=> Protein histidine + D-Fructose 1-phosphate (R03232, EC 2.7.1.202). Catalysed by fructose PTS system EIIBC or EIIC component: fruA (QG404_03380).
7-Methyl-3-oxo-6-octenoyl-CoA <=> 5-Methylhex-4-enoyl-CoA + Acetyl-CoA. 7-Methyl-3-oxo-6-octenoyl-CoA + CoA <=> 5-Methylhex-4-enoyl-CoA + Acetyl-CoA (R08091, EC 2.3.1.16). Catalysed by acetyl-CoA acyltransferase: fadI, fadA.
(2E)-5-Methylhexa-2,4-dienoyl-CoA <=> 3-Hydroxy-5-methylhex-4-enoyl-CoA. (2E)-5-Methylhexa-2,4-dienoyl-CoA + H2O <=> 3-Hydroxy-5-methylhex-4-enoyl-CoA (R08093, EC 4.2.1.17). Catalysed by 3-hydroxyacyl-CoA dehydrogenase / enoyl-CoA hydratase / 3-hydroxybutyryl-CoA epimerase: fadJ; 3-hydroxyacyl-CoA dehydrogenase / enoyl-CoA hydratase / 3-hydroxybutyryl-CoA epimerase / enoyl-CoA isomerase: fadB.
3-Hydroxy-5-methylhex-4-enoyl-CoA <=> 5-Methyl-3-oxo-4-hexenoyl-CoA. 3-Hydroxy-5-methylhex-4-enoyl-CoA + NAD+ <=> 5-Methyl-3-oxo-4-hexenoyl-CoA + NADH + H+ (R08094, EC 1.1.1.35). Catalysed by 3-hydroxyacyl-CoA dehydrogenase / enoyl-CoA hydratase / 3-hydroxybutyryl-CoA epimerase: fadJ; 3-hydroxyacyl-CoA dehydrogenase / enoyl-CoA hydratase / 3-hydroxybutyryl-CoA epimerase / enoyl-CoA isomerase: fadB.
5-Methyl-3-oxo-4-hexenoyl-CoA <=> 3-Methylcrotonyl-CoA. 5-Methyl-3-oxo-4-hexenoyl-CoA + CoA <=> 3-Methylcrotonyl-CoA + Acetyl-CoA (R08095, EC 2.3.1.16). Catalysed by acetyl-CoA acyltransferase: fadI, fadA.
O-Phospho-L-serine <=> 3-Phosphonooxypyruvate. O-Phospho-L-serine + 2-Oxoglutarate <=> 3-Phosphonooxypyruvate + L-Glutamate (R04173, EC 2.6.1.52). Catalysed by phosphoserine aminotransferase: serC (QG404_10265).
2,3,4,5-Tetrahydrodipicolinate <=> (2S,4S)-4-Hydroxy-2,3,4,5-tetrahydrodipicolinate. 2,3,4,5-Tetrahydrodipicolinate + NAD+ + H2O <=> (2S,4S)-4-Hydroxy-2,3,4,5-tetrahydrodipicolinate + NADH + H+ (R04198, EC 1.17.1.8). Catalysed by 4-hydroxy-tetrahydrodipicolinate reductase: dapB (QG404_04200).
2,3,4,5-Tetrahydrodipicolinate <=> (2S,4S)-4-Hydroxy-2,3,4,5-tetrahydrodipicolinate. 2,3,4,5-Tetrahydrodipicolinate + NADP+ + H2O <=> (2S,4S)-4-Hydroxy-2,3,4,5-tetrahydrodipicolinate + NADPH + H+ (R04199, EC 1.17.1.8). Catalysed by 4-hydroxy-tetrahydrodipicolinate reductase: dapB.
2,3,4,5-Tetrahydrodipicolinate <=> N-Succinyl-2-L-amino-6-oxoheptanedioate. Succinyl-CoA + 2,3,4,5-Tetrahydrodipicolinate + H2O <=> CoA + N-Succinyl-2-L-amino-6-oxoheptanedioate (R04365, EC 2.3.1.117). Catalysed by 2,3,4,5-tetrahydropyridine-2,6-dicarboxylate N-succinyltransferase: dapD (QG404_03730).
trans-3-Chloro-2-propene-1-ol <=> trans-3-Chloroallyl aldehyde. trans-3-Chloro-2-propene-1-ol + NAD+ <=> trans-3-Chloroallyl aldehyde + NADH + H+ (R05233, EC 1.1.1.1). Catalysed by acetaldehyde dehydrogenase / alcohol dehydrogenase: adhE.
cis-3-Chloro-2-propene-1-ol <=> cis-3-Chloroallyl aldehyde. cis-3-Chloro-2-propene-1-ol + NAD+ <=> cis-3-Chloroallyl aldehyde + NADH + H+ (R05234, EC 1.1.1.1). Catalysed by acetaldehyde dehydrogenase / alcohol dehydrogenase: adhE.
Benzoylacetyl-CoA <=> Benzoyl-CoA. Benzoylacetyl-CoA + CoA <=> Benzoyl-CoA + Acetyl-CoA (R05506, EC 2.3.1.16). Catalysed by acetyl-CoA acyltransferase: fadI, fadA.
1-Hydroxymethylnaphthalene <=> 1-Naphthaldehyde. 1-Hydroxymethylnaphthalene + NAD+ <=> 1-Naphthaldehyde + NADH + H+ (R06917, EC 1.1.1.1). Catalysed by acetaldehyde dehydrogenase / alcohol dehydrogenase: adhE.
(2-Naphthyl)methanol <=> 2-Naphthaldehyde. (2-Naphthyl)methanol + NAD+ <=> 2-Naphthaldehyde + NADH + H+ (R06927, EC 1.1.1.1). Catalysed by acetaldehyde dehydrogenase / alcohol dehydrogenase: adhE.
Phenylacetonitrile <=> Phenylacetic acid. Phenylacetonitrile + 2 H2O <=> Phenylacetic acid + Ammonia (R07855, EC 3.5.5.1). Catalysed by nitrilase: QG404_02365.
Benzonitrile <=> Benzoate. Benzonitrile + 2 H2O <=> Benzoate + Ammonia (R05591, EC 3.5.5.1). Catalysed by nitrilase: QG404_02365.
3,24-Dioxocholest-4-en-26-oyl-CoA <=> 3-Oxochol-4-en-24-oyl-CoA. 3,24-Dioxocholest-4-en-26-oyl-CoA + CoA <=> 3-Oxochol-4-en-24-oyl-CoA + Propanoyl-CoA (R13467, EC 2.3.1.16). Catalysed by acetyl-CoA acyltransferase: fadI, fadA.
3,22-Dioxochol-4-en-24-oyl-CoA <=> 3-Oxopregnene-20-carboxyl-CoA. 3,22-Dioxochol-4-en-24-oyl-CoA + CoA <=> 3-Oxopregnene-20-carboxyl-CoA + Acetyl-CoA (R13471, EC 2.3.1.16). Catalysed by acetyl-CoA acyltransferase: fadI, fadA.
3-[(3aS,4S,5R,7aS)-5-Hydroxy-7a-methyl-1-oxooctahydro-1H-inden-4-yl]-3-oxopropanoyl-CoA <=> (3aS,4S,5R,7aS)-5-Hydroxy-7a-methyl-1-oxooctahydro-1H-indene-4-carboxyl-CoA + Acetyl-CoA. 3-[(3aS,4S,5R,7aS)-5-Hydroxy-7a-methyl-1-oxooctahydro-1H-inden-4-yl]-3-oxopropanoyl-CoA + CoA <=> (3aS,4S,5R,7aS)-5-Hydroxy-7a-methyl-1-oxooctahydro-1H-indene-4-carboxyl-CoA + Acetyl-CoA (R13479, EC 2.3.1.16). Catalysed by acetyl-CoA acyltransferase: fadI, fadA.
9-Carboxy-6-methyl-3,7-dioxononanoyl-CoA <=> 7-Carboxy-4-methyl-5-oxoheptanoyl-CoA. 9-Carboxy-6-methyl-3,7-dioxononanoyl-CoA + CoA <=> 7-Carboxy-4-methyl-5-oxoheptanoyl-CoA + Acetyl-CoA (R13483, EC 2.3.1.16). Catalysed by acetyl-CoA acyltransferase: fadI, fadA.

[Other genes on the map]
fdx (QG404_05850): ferredoxin, 2Fe-2S [K04755]

[Modules complete in this genome]
Pentose phosphate pathway (Pentose phosphate cycle) (M00004)
Pentose phosphate pathway, oxidative phase, glucose-6P => ribulose-5P (M00006)
Pentose phosphate pathway, non-oxidative phase, fructose-6P => ribose-5P (M00007)
Phosphate acetyltransferase-acetate kinase pathway, acetyl-CoA => acetate (M00579)
CAM (Crassulacean acid metabolism), dark (M00168)
